Glycine, serine, alanine, and threonine metabolism in Fusobacterium necrophorum subsp funduliforme 1 1 36S
Subsystem of AGORA2 Fusobacterium necrophorum subsp funduliforme 1 1 36S, a genome-scale metabolic model of Fusobacterium necrophorum subsp funduliforme 1 1 36S, version 2.01. It holds 12 reactions and 11 genes.

1. aspartate kinase, irreversible
   L-aspartate + ATP => 4-Phospho-L-aspartate + ADP  (cytosol)
   Genes: Fusobacterium_necrophorum_subsp_funduliforme_1_1_36S__.RAST.CDS.994

2. aspartate-semialdehyde dehydrogenase, EC 1.2.1.11
   L-Aspartate 4-semialdehyde + NADP+ + phosphate <=> 4-Phospho-L-aspartate + H+ + NADPH  (cytosol)
   Genes: Fusobacterium_necrophorum_subsp_funduliforme_1_1_36S__.RAST.CDS.993

3. glycine-cleavage complex, EC 1.8.1.4
   Dihydrolipolprotein + NAD+ => H+ + Lipoylprotein + NADH  (cytosol)
   Genes: Fusobacterium_necrophorum_subsp_funduliforme_1_1_36S__.RAST.CDS.1662

4. homoserine dehydrogenase (NADH), EC 1.1.1.3
   L-homoserine + NAD+ <=> L-Aspartate 4-semialdehyde + H+ + NADH  (cytosol)
   Genes: Fusobacterium_necrophorum_subsp_funduliforme_1_1_36S__.RAST.CDS.995

5. homoserine dehydrogenase (NADPH), EC 1.1.1.3
   L-homoserine + NADP+ <=> L-Aspartate 4-semialdehyde + H+ + NADPH  (cytosol)
   Genes: Fusobacterium_necrophorum_subsp_funduliforme_1_1_36S__.RAST.CDS.995

6. homoserine kinase, EC 2.7.1.39
   ATP + L-homoserine => ADP + H+ + O-phosphonato-L-homoserine(2-)  (cytosol)
   Genes: Fusobacterium_necrophorum_subsp_funduliforme_1_1_36S__.RAST.CDS.997

7. Threonine Synthase, EC 4.2.3.1
   H2O + O-phosphonato-L-homoserine(2-) => phosphate + L-threonine  (cytosol)
   Genes: Fusobacterium_necrophorum_subsp_funduliforme_1_1_36S__.RAST.CDS.996

8. Threonine aldolase
   L-threonine => Acetaldehyde + Glycine  (cytosol)
   Genes: Fusobacterium_necrophorum_subsp_funduliforme_1_1_36S__.RAST.CDS.1828

9. Glycine Hydroxymethyltransferase, Reversible, EC 2.1.2.1
   L-serine + 5,6,7,8-Tetrahydrofolate <=> Glycine + H2O + 5,10-Methylenetetrahydrofolate  (cytosol)
   Genes: Fusobacterium_necrophorum_subsp_funduliforme_1_1_36S__.RAST.CDS.1552

10. L-Threonine Deaminase, EC 4.3.1.19
   L-threonine => 2-Oxobutanoate + Ammonium  (cytosol)
   Genes: Fusobacterium_necrophorum_subsp_funduliforme_1_1_36S__.RAST.CDS.2082

11. Phosphoserine Phosphatase (L-Serine), EC 3.1.3.3
   H2O + O-Phospho-L-serine => phosphate + L-serine  (cytosol)
   Genes: Fusobacterium_necrophorum_subsp_funduliforme_1_1_36S__.RAST.CDS.922

12. d_Serine deaminase, EC 4.3.1.18
   D-serine => Ammonium + Pyruvate  (cytosol)
   Genes: Fusobacterium_necrophorum_subsp_funduliforme_1_1_36S__.RAST.CDS.1929

Genes: Fusobacterium_necrophorum_subsp_funduliforme_1_1_36S__.RAST.CDS.993, Fusobacterium_necrophorum_subsp_funduliforme_1_1_36S__.RAST.CDS.994, Fusobacterium_necrophorum_subsp_funduliforme_1_1_36S__.RAST.CDS.1662, Fusobacterium_necrophorum_subsp_funduliforme_1_1_36S__.RAST.CDS.1552, Fusobacterium_necrophorum_subsp_funduliforme_1_1_36S__.RAST.CDS.995, Fusobacterium_necrophorum_subsp_funduliforme_1_1_36S__.RAST.CDS.997, Fusobacterium_necrophorum_subsp_funduliforme_1_1_36S__.RAST.CDS.922, Fusobacterium_necrophorum_subsp_funduliforme_1_1_36S__.RAST.CDS.1929, Fusobacterium_necrophorum_subsp_funduliforme_1_1_36S__.RAST.CDS.1828, Fusobacterium_necrophorum_subsp_funduliforme_1_1_36S__.RAST.CDS.2082, Fusobacterium_necrophorum_subsp_funduliforme_1_1_36S__.RAST.CDS.996